Path2Models BMID000000142041: D-Alanine metabolism
Organism: Streptococcus pneumoniae (strain AP200)
3 reactions and 6 genes.
The model assigns no subsystems; reactions are grouped by the KEGG pathway of their KEGG reaction, so a group may be only a fragment of its pathway. Arrows are two-way because the pipeline did not curate directions.

1. D-alanine:D-alanine ligase (ADP-forming), EC 6.3.2.4
   H(+) + D-alanyl-D-alanine + ADP + phosphate ⇌ 2 D-alanine zwitterion + ATP  (intracellular)
   Genes: SPAP_1676 or MetaCyc_GHDB_1673_MONOMER

2. alanine racemase, EC 5.1.1.1
   D-alanine zwitterion ⇌ L-alanine zwitterion  (intracellular)
   Genes: SPAP_1705 or MetaCyc_GHDB_1702_MONOMER

3. D-Alanine:poly(ribitol phosphate) ligase (AMP-forming), EC 6.1.1.13
   H(+) + diphosphate(3-) + AMP + O-D-alanyl-poly(ribitol phosphate) ⇌ D-alanine zwitterion + poly(ribitol phosphate) + ATP  (intracellular)
   Genes: SPAP_2225 or SPAP_2227